Protein export - Streptococcus salivarius NCTC 8618
KEGG pathway strs03060
Organism: Streptococcus salivarius NCTC 8618 (Prokaryotes > Bacteria > Bacilli > Streptococcus)
Genes are placed on KEGG's reference pathway by orthology. The organism may not use every step.
Class: Genetic Information Processing > Folding, sorting and degradation

[Genes]
- SSAL8618_07215: preprotein translocase subunit SecY [K03076]
- SSAL8618_09690: preprotein translocase subunit SecY [K03076]
- secE (SSAL8618_01410): preprotein translocase subunit SecE [K03073]
- SSAL8618_03270: preprotein translocase subunit SecG [K03075]
- SSAL8618_01345: preprotein translocase subunit YajC [K03210]
- SSAL8618_09255: membrane protein [K03217]
- SSAL8618_01560: membrane protein [K03217]
- SSAL8618_07195: preprotein translocase subunit SecA [K03070; EC 7.4.2.8]
- SSAL8618_08860: preprotein translocase subunit SecA [K03070; EC 7.4.2.8]
- SSAL8618_05845: signal recognition particle [K03106; EC 3.6.5.4]
- SSAL8618_07410: cell division protein FtsY [K03110]
- SSAL8618_05365: preprotein translocase subunit TatA [K03116]
- SSAL8618_05360: preprotein translocase subunit TatC [K03118]
- SSAL8618_05015: signal peptidase [K03100; EC 3.4.21.89]
- SSAL8618_09025: signal peptidase [K03100; EC 3.4.21.89]
- SSAL8618_02800: lipoprotein signal peptidase [K03101; EC 3.4.23.36]
